Vitamin B2 metabolism in Serratia liquefaciens ATCC 27592
Subsystem of AGORA 1.03 Serratia liquefaciens ATCC 27592, a genome-scale metabolic model of Serratia liquefaciens ATCC 27592. It holds 14 reactions and 15 genes.

1. 3,4-Dihydroxy-2-butanone-4-phosphate synthase (DB4PS), EC 4.1.99.12
   D-ribulose 5-phosphate(2-) -> 3,4-dihydroxy-2-butanone 4-phosphate + Formate + H+  (cytosol)
   Genes: g.210587.CDS.2438 and g.210587.CDS.4754

2. riboflavin synthase (RBFSa), EC 2.5.1.78, 2.5.1.9
   4-(1-D-Ribitylamino)-5-aminouracil + 3,4-dihydroxy-2-butanone 4-phosphate -> 6,7-Dimethyl-8-(1-D-ribityl)lumazine + 2 H2O + phosphate  (cytosol)
   Genes: g.210587.CDS.1115

3. riboflavin synthase (RBFSb), EC 2.5.1.9
   2 6,7-Dimethyl-8-(1-D-ribityl)lumazine -> 4-(1-D-Ribitylamino)-5-aminouracil + Riboflavin  (cytosol)
   Genes: g.210587.CDS.2834

4. flavin reductase (NAD) (FLVRx), EC 1.5.1.36, 1.5.1.41
   H+ + NADH + Riboflavin -> NAD+ + Reduced riboflavin  (cytosol)
   Genes: g.210587.CDS.1372

5. Riboflavin Kinase (RBFK), EC 2.7.1.26
   ATP + Riboflavin -> ADP + FMN + H+  (cytosol)
   Genes: g.210587.CDS.96 and g.210587.CDS.96

6. FMN Adenylyltransferase (FMNAT), EC 2.7.7.2
   ATP + FMN + H+ -> FAD + Diphosphate  (cytosol)
   Genes: g.210587.CDS.96 and g.210587.CDS.96

7. FMN reductase (FMNRx), EC 1.5.1.-, 1.5.1.36, 1.5.1.39
   FMN + H+ + NADH -> Reduced FMN + NAD+  (cytosol)
   Genes: g.210587.CDS.893

8. Ferroxidase (FERO), EC 1.16.3.1
   4 Fe2+ + 4 H+ + O2 -> 4 Fe3+ + 2 H2O  (cytosol)
   Genes: g.210587.CDS.1321 or g.210587.CDS.2745

9. GTP cyclohydrolase II (GTPCII)
   GTP + 3 H2O -> 2,5-Diamino-6-hydroxy-4-(5-phosphoribosylamino)-pyrimidine + Formate + 2 H+ + Diphosphate  (cytosol)
   Genes: g.210587.CDS.2438

10. diaminohydroxyphosphoribosylaminopyrimidine deaminase (DHPPDA)
   2,5-Diamino-6-hydroxy-4-(5-phosphoribosylamino)-pyrimidine + H2O + H+ -> 5-Amino-6-(5-phosphoribosylamino)uracil + Ammonium  (cytosol)
   Genes: (g.210587.CDS.1273 and g.210587.CDS.1273) or g.210587.CDS.2758

11. 5-amino-6-(5-phosphoribosylamino)uracil reductase (APRAUR), EC 1.1.1.193
   5-Amino-6-(5-phosphoribosylamino)uracil + H+ + NADPH -> 5-Amino-6-(5-phosphoribitylamino)uracil + NADP+  (cytosol)
   Genes: g.210587.CDS.1273 or g.210587.CDS.1273

12. pyrimidine phosphatase (PMDPHT), EC 3.1.3.-, 3.1.3.104
   5-Amino-6-(5-phosphoribitylamino)uracil + H2O -> 4-(1-D-Ribitylamino)-5-aminouracil + phosphate  (cytosol)
   Genes: unknown gene

13. GTP diphosphokinase (GTPDPK), EC 2.7.6.5
   ATP + GTP -> AMP + Guanosine 3-diphosphate 5-triphosphate + H+  (cytosol)
   Genes: g.210587.CDS.538 or g.210587.CDS.4177

14. 5-Nucleotidase (dTMP) (NTD5_a), EC 3.1.3.35, 3.1.3.5, 3.1.3.89
   H2O + NMN -> phosphate + N-Ribosylnicotinamide  (cytosol)
   Genes: g.210587.CDS.1165 or g.210587.CDS.3913